Pathway: Sulfur metabolism - Dietzia sp. oral taxon 368
KEGG pathway dit00920
Organism: Dietzia sp. oral taxon 368 (Prokaryotes > Bacteria > Actinomycetota > Dietzia)
The steps and any description are KEGG's general ones. This genome's genes are matched to them by orthology.
Class: Metabolism > Energy metabolism

## Assimilatory sulfate reduction, sulfate => H2S (module M00176, complete in this genome)
Step 1: Sulfate <=> Adenylyl sulfate. ATP + Sulfate <=> Diphosphate + Adenylyl sulfate (R00529, EC 2.7.7.4). Catalysed by bifunctional enzyme CysN/CysC: cysC (C3V38_02295); sulfate adenylyltransferase subunit 2: C3V38_02300.
Step 2: Adenylyl sulfate => 3'-Phosphoadenylyl sulfate. ATP + Adenylyl sulfate <=> ADP + 3'-Phosphoadenylyl sulfate (R00509, EC 2.7.1.25). Catalysed by bifunctional enzyme CysN/CysC: cysC.
Step 3: 3'-Phosphoadenylyl sulfate => Sulfite. Thioredoxin + 3'-Phosphoadenylyl sulfate <=> Thioredoxin disulfide + Sulfite + Adenosine 3',5'-bisphosphate (R02021, EC 1.8.4.8). Catalysed by phosphoadenosine phosphosulfate reductase: C3V38_07095.
Step 4: Sulfite <=> Hydrogen sulfide. Hydrogen sulfide + 6 Oxidized ferredoxin + 3 H2O <=> Sulfite + 6 Reduced ferredoxin + 6 H+ (R00859, EC 1.8.7.1). Catalysed by sulfite reductase (ferredoxin): C3V38_07090.

## Cysteine biosynthesis, serine => cysteine (module M00021, complete in this genome)
Step 1: L-Serine => O-Acetyl-L-serine. L-Serine + Acetyl-CoA <=> O-Acetyl-L-serine + CoA (R00586, EC 2.3.1.30). Catalysed by serine O-acetyltransferase: C3V38_04755, cysE (C3V38_07315).
Step 2: O-Acetyl-L-serine + Hydrogen sulfide => L-Cysteine. O-Acetyl-L-serine + Hydrogen sulfide <=> L-Cysteine + Acetate (R00897, EC 2.5.1.47). Catalysed by cysteine synthase: cysK (C3V38_07320).

## Further reactions
  3'-Phosphoadenylyl sulfate => Adenylyl sulfate. 3'-Phosphoadenylyl sulfate + H2O <=> Adenylyl sulfate + Orthophosphate (R00508, EC 3.1.3.7). Catalysed by 3'(2'), 5'-bisphosphate nucleotidase: C3V38_09290, C3V38_02275, C3V38_01320; bifunctional oligoribonuclease and PAP phosphatase NrnA: C3V38_14790.
  O-Succinyl-L-homoserine + Hydrogen sulfide => Succinate + L-Homocysteine. O-Succinyl-L-homoserine + Hydrogen sulfide <=> L-Homocysteine + Succinate (R01288, EC 2.5.1.-). Catalysed by O-succinylhomoserine sulfhydrylase: C3V38_03585.
  Hydrogen sulfide => Polysulfide. n Hydrogen sulfide + n Quinone <=> Polysulfide + n Hydroquinone (R10152, EC 1.8.5.4). Catalysed by sulfide:quinone oxidoreductase: C3V38_02385.
  Thiosulfate => Sulfite. Thiosulfate + Cyanide ion <=> Sulfite + Thiocyanate (R01931, EC 2.8.1.1). Catalysed by thiosulfate/3-mercaptopyruvate sulfurtransferase: C3V38_03740, C3V38_09785.
  L-Homoserine => O-Succinyl-L-homoserine. Succinyl-CoA + L-Homoserine <=> CoA + O-Succinyl-L-homoserine (R01777, EC 2.3.1.46). Catalysed by homoserine O-acetyltransferase/O-succinyltransferase: C3V38_10380.
  Alkanesulfonate => Sulfite. Alkanesulfonate + Reduced FMN + Oxygen <=> Aldehyde + FMN + Sulfite + H2O (R07210, EC 1.14.14.5). Catalysed by FMN reductase: C3V38_00450.
  Methanesulfonic acid => Sulfite. Methanesulfonic acid + Reduced FMN + Oxygen <=> FMN + Sulfite + H2O + Formaldehyde (R10206, EC 1.14.14.34, 1.14.14.5). Catalysed by FMN reductase: C3V38_00450.

## Modules complete in this genome
  Cysteine biosynthesis, serine => cysteine (M00021)
  Assimilatory sulfate reduction, sulfate => H2S (M00176)
